model_Lplantarum_sampler (BioSystemsUM/merlinv4_paper): Pantothenate and CoA biosynthesis
Organism: Lactiplantibacillus plantarum WCFS1
10 reactions and 8 genes.

reaction | equation | compartment | EC | gene rule | PMID
L-Valine + 2-Oxoglutarate <=> 3-Methyl-2-oxobutanoic acid + L-Glutamate | 2-Oxoglutarate + L-Valine ⇌ L-Glutamate + 3-Methyl-2-oxobutanoic acid | inside | 2.6.1.42, 2.6.1.6 | lp_2390 | -
ATP + N-((R)-Pantothenoyl)-L-cysteine <=> ADP + (R)-4'-Phosphopantothenoyl-L-cysteine | ATP + N-((R)-Pantothenoyl)-L-cysteine ⇌ (R)-4'-Phosphopantothenoyl-L-cysteine + ADP | inside | 2.7.1.33 | lp_0913 | -
(R)-4'-Phosphopantothenoyl-L-cysteine <=> Pantetheine 4'-phosphate + CO2 | (R)-4'-Phosphopantothenoyl-L-cysteine ⇌ Pantetheine 4'-phosphate + CO2 | inside | 4.1.1.36 | lp_1614 | -
ATP + Pantetheine <=> ADP + Pantetheine 4'-phosphate | ATP + Pantetheine ⇌ Pantetheine 4'-phosphate + ADP | inside | 2.7.1.34, 2.7.1.33 | lp_0913 | -
ATP + Pantetheine 4'-phosphate <=> Diphosphate + Dephospho-CoA | Pantetheine 4'-phosphate + ATP ⇌ Diphosphate + Dephospho-CoA | inside | 2.7.7.3 | lp_2133 | -
ATP + Dephospho-CoA <=> ADP + CoA | ATP + Dephospho-CoA ⇌ ADP + CoA | inside | 2.7.1.24 | lp_1510 | -
CTP + D-4'-Phosphopantothenate + L-Cysteine <=> CMP + Diphosphate + (R)-4'-Phosphopantothenoyl-L-cysteine | D-4'-Phosphopantothenate + L-Cysteine + CTP ⇌ Diphosphate + CMP + (R)-4'-Phosphopantothenoyl-L-cysteine | inside | 6.3.2.5 | lp_1614 | -
ATP + Pantothenate <=> ADP + D-4'-Phosphopantothenate | Pantothenate + ATP ⇌ ADP + D-4'-Phosphopantothenate | inside | 2.7.1.33 | lp_0913 | -
L-Aspartate <=> beta-Alanine + CO2 | L-Aspartate ⇌ beta-Alanine + CO2 | inside | 4.1.1.15, 4.1.1.11 | lp_0579 | -
(R)-Pantoate + NADP+ <=> 2-Dehydropantoate + NADPH + H+ | (R)-Pantoate + NADP+ ⇌ H+ + NADPH + 2-Dehydropantoate | inside | 1.1.1.169 | lp_2532 or lp_2788 | -

Genes: lp_2390, lp_1614, lp_0913, lp_0579, lp_1510, lp_2532, lp_2788, lp_2133